Biosynthesis of cofactors - Burkholderia mallei 2002734299 (part 2 of 2)
KEGG pathway bmab01240
Organism: Burkholderia mallei 2002734299 (Prokaryotes > Bacteria > Betaproteobacteria > Burkholderia)
Derived from the reference map by orthology, which does not show that the pathway is active here.

[Cobalamin biosynthesis, anaerobic, uroporphyrinogen III => sirohydrochlorin => cobyrinate a,c-diamide (module M00924, partly present)]
11) Cobalt-precorrin 7 => Cobalt-precorrin 8. Cobalt-precorrin 7 + S-Adenosyl-L-methionine <=> Cobalt-precorrin 8 + S-Adenosyl-L-homocysteine (R07775, EC 2.1.1.289). Catalysed by precorrin-6B C5,15-methyltransferase / cobalt-precorrin-6B C5,C15-methyltransferase: cbiT.
12) Cobalt-precorrin 8 <=> Cobyrinate (R05814, EC 5.4.99.60). Catalysed by precorrin-8X/cobalt-precorrin-8 methylmutase: BM45_1747.
13) Cobyrinate => Cob(II)yrinate a,c diamide. Cobyrinate + 2 L-Glutamine + 2 ATP + 2 H2O <=> Cob(II)yrinate a,c diamide + 2 L-Glutamate + 2 ADP + 2 Orthophosphate (R05815, EC 6.3.5.11). Catalysed by cobyrinic acid a,c-diamide synthase: BM45_1760.

[Cobalamin biosynthesis, aerobic, uroporphyrinogen III => precorrin 2 => cobyrinate a,c-diamide (module M00925, partly present)]
1) Uroporphyrinogen III => Precorrin 2. Reaction R03194 (cobA, BM45_1138), as in step 1 of module M00924.
2) Precorrin 2 => Precorrin 3A. S-Adenosyl-L-methionine + Precorrin 2 <=> S-Adenosyl-L-homocysteine + Precorrin 3A + H+ (R03948, EC 2.1.1.130). Catalysed by precorrin-2/cobalt-factor-2 C20-methyltransferase: cobI.
3) Precorrin 3A => Precorrin 3B. Precorrin 3A + Oxygen + NADH + H+ <=> Precorrin 3B + NAD+ + H2O (R05217, EC 1.14.13.83). Catalysed by precorrin-3B synthase: cobG (BM45_1746).
4) Precorrin 3B => Precorrin 4. S-Adenosyl-L-methionine + Precorrin 3B <=> S-Adenosyl-L-homocysteine + Precorrin 4 (R05180, EC 2.1.1.131). Catalysed by cobalt-precorrin 5A hydrolase / cobalt-factor III methyltransferase / precorrin-3B C17-methyltransferase: cobJ.
5) Precorrin 4 => Precorrin 5. S-Adenosyl-L-methionine + Precorrin 4 <=> S-Adenosyl-L-homocysteine + Precorrin 5 (R05181, EC 2.1.1.133). Catalysed by precorrin-4/cobalt-precorrin-4 C11-methyltransferase: cobM.
6) Precorrin 5 => Precorrin 6X. Reaction R05219. No gene is listed for this step.
7) Precorrin 6X => Precorrin 6Y. Precorrin 6Y + NADP+ <=> Precorrin 6X + NADPH + H+ (R05150, EC 1.3.1.54). Catalysed by precorrin-6A/cobalt-precorrin-6A reductase: BM45_1743.
8) Precorrin 6Y => Precorrin 8X. 2 S-Adenosyl-L-methionine + Precorrin 6Y <=> 2 S-Adenosyl-L-homocysteine + Precorrin 8X + CO2 (R05149, EC 2.1.1.132). Catalysed by precorrin-6B C5,15-methyltransferase / cobalt-precorrin-6B C5,C15-methyltransferase: cbiT.
9) Precorrin 8X <=> Hydrogenobyrinate (R05177, EC 5.4.99.61). Catalysed by precorrin-8X/cobalt-precorrin-8 methylmutase: BM45_1747.
10) Hydrogenobyrinate => Hydrogenobyrinate a,c diamide. Hydrogenobyrinate + 2 L-Glutamine + 2 ATP + 2 H2O <=> Hydrogenobyrinate a,c diamide + 2 Orthophosphate + 2 L-Glutamate + 2 ADP (R05224, EC 6.3.5.9). Catalysed by cobyrinic acid a,c-diamide synthase: BM45_1760.
11) Hydrogenobyrinate a,c diamide => Cob(II)yrinate a,c diamide. Hydrogenobyrinate a,c diamide + Cobalt ion + ATP + H2O <=> Cob(II)yrinate a,c diamide + Orthophosphate + ADP + H+ (R05227, EC 6.6.1.2). Catalysed by cobaltochelatase CobN: cobN (BM45_1755).

[Pimeloyl-ACP biosynthesis, BioC-BioH pathway, malonyl-ACP => pimeloyl-ACP (module M00572, partly present)]
1) Malonyl-[acyl-carrier protein] => Malonyl-[acp] methyl ester. S-Adenosyl-L-methionine + Malonyl-[acyl-carrier protein] <=> S-Adenosyl-L-homocysteine + Malonyl-[acp] methyl ester (R09543, EC 2.1.1.197). Catalysed by malonyl-CoA O-methyltransferase: BM45_2796.
2) Malonyl-[acp] methyl ester => 3-Ketoglutaryl-[acp] methyl ester. Malonyl-[acp] methyl ester + Malonyl-[acyl-carrier protein] <=> 3-Ketoglutaryl-[acp] methyl ester + CO2 + Acyl-carrier protein (R10115, EC 2.3.1.179). Catalysed by 3-oxoacyl-[acyl-carrier-protein] synthase II: fabF (BM45_962).
3) 3-Ketoglutaryl-[acp] methyl ester => 3-Hydroxyglutaryl-[acp] methyl ester. 3-Ketoglutaryl-[acp] methyl ester + NADPH + H+ <=> 3-Hydroxyglutaryl-[acp] methyl ester + NADP+ (R10116, EC 1.1.1.100). Catalysed by 3-oxoacyl-[acyl-carrier protein] reductase: BM45_1141, BM45_2213, BM45_3242, BM45_3499, fabG (BM45_960).
4) 3-Hydroxyglutaryl-[acp] methyl ester => Enoylglutaryl-[acp] methyl ester. 3-Hydroxyglutaryl-[acp] methyl ester <=> Enoylglutaryl-[acp] methyl ester + H2O (R10117, EC 4.2.1.59). Catalysed by 3-hydroxyacyl-[acyl-carrier-protein] dehydratase: fabZ (BM45_1371).
5) Enoylglutaryl-[acp] methyl ester => Glutaryl-[acp] methyl ester. Enoylglutaryl-[acp] methyl ester + NADPH + H+ <=> Glutaryl-[acp] methyl ester + NADP+ (R10118, EC 1.3.1.10). Catalysed by enoyl-[acyl-carrier protein] reductase I: BM45_1312, BM45_3663.
6) Glutaryl-[acp] methyl ester => 3-Ketopimeloyl-[acp] methyl ester. Glutaryl-[acp] methyl ester + Malonyl-[acyl-carrier protein] <=> 3-Ketopimeloyl-[acp] methyl ester + CO2 + Acyl-carrier protein (R10119, EC 2.3.1.179). Catalysed by 3-oxoacyl-[acyl-carrier-protein] synthase II: fabF.
7) 3-Ketopimeloyl-[acp] methyl ester => 3-Hydroxypimeloyl-[acp] methyl ester. 3-Ketopimeloyl-[acp] methyl ester + NADPH + H+ <=> 3-Hydroxypimeloyl-[acp] methyl ester + NADP+ (R10120, EC 1.1.1.100). Catalysed by 3-oxoacyl-[acyl-carrier protein] reductase: BM45_1141, BM45_2213, BM45_3242, BM45_3499, fabG.
8) 3-Hydroxypimeloyl-[acp] methyl ester => Enoylpimeloyl-[acp] methyl ester. 3-Hydroxypimeloyl-[acp] methyl ester <=> Enoylpimeloyl-[acp] methyl ester + H2O (R10121, EC 4.2.1.59). Catalysed by 3-hydroxyacyl-[acyl-carrier-protein] dehydratase: fabZ.
9) Enoylpimeloyl-[acp] methyl ester => Pimeloyl-[acyl-carrier protein] methyl ester. Enoylpimeloyl-[acp] methyl ester + NADPH + H+ <=> Pimeloyl-[acyl-carrier protein] methyl ester + NADP+ (R10122, EC 1.3.1.10). Catalysed by enoyl-[acyl-carrier protein] reductase I: BM45_1312, BM45_3663.
10) Pimeloyl-[acyl-carrier protein] methyl ester => Pimeloyl-[acyl-carrier protein]. Reaction R09725. No gene is listed for this step.

[Riboflavin biosynthesis, plants and bacteria, GTP => riboflavin/FMN/FAD (module M00125, partly present)]
1) GTP => 2,5-Diamino-6-(5-phospho-D-ribosylamino)pyrimidin-4(3H)-one. GTP + 4 H2O <=> Formate + 2,5-Diamino-6-(5-phospho-D-ribosylamino)pyrimidin-4(3H)-one + 2 Orthophosphate (R00425, EC 3.5.4.25). Catalysed by GTP cyclohydrolase II: ribA (BM45_3260), BM45_3451; 3,4-dihydroxy 2-butanone 4-phosphate synthase / GTP cyclohydrolase II: ribB (BM45_771).
2) 2,5-Diamino-6-(5-phospho-D-ribosylamino)pyrimidin-4(3H)-one => 5-Amino-6-(5'-phosphoribosylamino)uracil. 2,5-Diamino-6-(5-phospho-D-ribosylamino)pyrimidin-4(3H)-one + H2O <=> 5-Amino-6-(5'-phosphoribosylamino)uracil + Ammonia (R03459, EC 3.5.4.26). Catalysed by diaminohydroxyphosphoribosylaminopyrimidine deaminase / 5-amino-6-(5-phosphoribosylamino)uracil reductase: ribD (BM45_773).
3) 5-Amino-6-(5'-phosphoribosylamino)uracil => 5-Amino-6-(5'-phospho-D-ribitylamino)uracil. 5-Amino-6-(5'-phospho-D-ribitylamino)uracil + NADP+ <=> 5-Amino-6-(5'-phosphoribosylamino)uracil + NADPH + H+ (R03458, EC 1.1.1.193). Catalysed by diaminohydroxyphosphoribosylaminopyrimidine deaminase / 5-amino-6-(5-phosphoribosylamino)uracil reductase: ribD.
4) 5-Amino-6-(5'-phospho-D-ribitylamino)uracil => 5-Amino-6-(1-D-ribitylamino)uracil. Reaction R07280. No gene is listed for this step.
5) New starting compound: D-Ribulose 5-phosphate => L-3,4-Dihydroxybutan-2-one 4-phosphate. D-Ribulose 5-phosphate <=> L-3,4-Dihydroxybutan-2-one 4-phosphate + Formate (R07281, EC 4.1.99.12). Catalysed by 3,4-dihydroxy 2-butanone 4-phosphate synthase: ribB (BM45_552); 3,4-dihydroxy 2-butanone 4-phosphate synthase / GTP cyclohydrolase II: ribB.
6) 5-Amino-6-(1-D-ribitylamino)uracil + L-3,4-Dihydroxybutan-2-one 4-phosphate => 6,7-Dimethyl-8-(D-ribityl)lumazine. 5-Amino-6-(1-D-ribitylamino)uracil + L-3,4-Dihydroxybutan-2-one 4-phosphate <=> 6,7-Dimethyl-8-(D-ribityl)lumazine + 2 H2O + Orthophosphate (R04457, EC 2.5.1.78). Catalysed by 6,7-dimethyl-8-ribityllumazine synthase: ribH (BM45_770).
7) 6,7-Dimethyl-8-(D-ribityl)lumazine => Riboflavin. 2 6,7-Dimethyl-8-(D-ribityl)lumazine <=> Riboflavin + 5-Amino-6-(1-D-ribitylamino)uracil (R00066, EC 2.5.1.9). Catalysed by riboflavin synthase: ribE (BM45_772).
8) Riboflavin => FMN. ATP + Riboflavin <=> ADP + FMN (R00549, EC 2.7.1.26). Catalysed by riboflavin kinase / FMN adenylyltransferase: ribF (BM45_2427).
9) FMN => FAD. ATP + FMN <=> Diphosphate + FAD (R00161, EC 2.7.7.2). Catalysed by riboflavin kinase / FMN adenylyltransferase: ribF.

[Heme biosynthesis, bacteria, glutamyl-tRNA => coproporphyrin III => heme (module M00926, partly present)]
1) L-Glutamyl-tRNA(Glu) => (S)-4-Amino-5-oxopentanoate. Reaction R04109 (hemA), as in step 2 of module M00121.
2) (S)-4-Amino-5-oxopentanoate => 5-Aminolevulinate. Reaction R02272 (BM45_4561, hemL), as in step 3 of module M00121.
3) 5-Aminolevulinate => Porphobilinogen. Reaction R00036 (BM45_176), as in step 4 of module M00121.
4) Porphobilinogen => Hydroxymethylbilane. Reaction R00084 (hemC), as in step 5 of module M00121.
5) Hydroxymethylbilane => Uroporphyrinogen III. Reaction R03165 (BM45_1138), as in step 6 of module M00121.
6) Uroporphyrinogen III => Coproporphyrinogen III. Reaction R03197 (hemE), as in step 7 of module M00121.
7) Coproporphyrinogen III => Coproporphyrin III. Coproporphyrinogen III + 3 Oxygen <=> Coproporphyrin III + 3 Hydrogen peroxide (R04178, EC 1.3.3.15). Catalysed by protoporphyrinogen/coproporphyrinogen III oxidase: BM45_3530.
8) Coproporphyrin III => Fe-coproporphyrin III. Fe-coproporphyrin III + 2 H+ <=> Coproporphyrin III + Fe2+ (R11329, EC 4.99.1.9). Catalysed by protoporphyrin/coproporphyrin ferrochelatase: hemH.
9) Fe-coproporphyrin III => Heme. Reaction R11522. No gene is listed for this step.

[NAD biosynthesis, tryptophan => quinolinate => NAD (module M00912, partly present)]
1) L-Tryptophan => L-Formylkynurenine. L-Tryptophan + Oxygen <=> L-Formylkynurenine (R00678, EC 1.13.11.11). Catalysed by tryptophan 2,3-dioxygenase: kynA (BM45_668).
2) L-Formylkynurenine => L-Kynurenine. L-Formylkynurenine + H2O <=> Formate + L-Kynurenine (R01959, EC 3.5.1.9). Catalysed by arylformamidase: BM45_1958; arylformamidase: kynB (BM45_670).
3) L-Kynurenine => 3-Hydroxy-L-kynurenine. Reaction R01960. No gene is listed for this step.
4) 3-Hydroxy-L-kynurenine => 3-Hydroxyanthranilate. 3-Hydroxy-L-kynurenine + H2O <=> 3-Hydroxyanthranilate + L-Alanine (R02668, EC 3.7.1.3). Catalysed by kynureninase: kynU (BM45_669).
5) 3-Hydroxyanthranilate => 2-Amino-3-carboxymuconate semialdehyde. Reaction R02665. No gene is listed for this step.
6) 2-Amino-3-carboxymuconate semialdehyde => Quinolinate. Quinolinate + H2O <=> 2-Amino-3-carboxymuconate semialdehyde (R04293). Non-enzymatic.
7) Quinolinate => Nicotinate D-ribonucleotide. Reaction R03348 (nadC), as in step 3 of module M00115.
8) Nicotinate D-ribonucleotide => Deamino-NAD+. Reaction R03005 (BM45_2218), as in step 4 of module M00115.
9) Deamino-NAD+ => NAD+. Reaction R00189 (nadE), as in step 5 of module M00115. Alternatively: Reaction R00257 (nadE), as in step 5 of module M00115.

[De novo pyrimidine biosynthesis, glutamine (+ PRPP) => UMP (module M00051, partly present)]
1) L-Glutamine => Carbamoyl phosphate. 2 ATP + L-Glutamine + HCO3- + H2O <=> 2 ADP + Orthophosphate + L-Glutamate + Carbamoyl phosphate (R00575, EC 6.3.5.5). Catalysed by carbamoyl-phosphate synthase large subunit: carB (BM45_2031); carbamoyl-phosphate synthase small subunit: carA (BM45_2033).
2) Carbamoyl phosphate => N-Carbamoyl-L-aspartate. Carbamoyl phosphate + L-Aspartate <=> Orthophosphate + N-Carbamoyl-L-aspartate (R01397, EC 2.1.3.2). Catalysed by aspartate carbamoyltransferase catalytic subunit: pyrB (BM45_908).
3) N-Carbamoyl-L-aspartate => (S)-Dihydroorotate. (S)-Dihydroorotate + H2O <=> N-Carbamoyl-L-aspartate (R01993, EC 3.5.2.3). Catalysed by dihydroorotase: pyrC (BM45_2588), pyrC (BM45_909).
4) (S)-Dihydroorotate => Orotate. (S)-Dihydroorotate + Quinone <=> Orotate + Hydroquinone (R01868, EC 1.3.5.2). Catalysed by dihydroorotate dehydrogenase: pyrD (BM45_1861).
5) Orotate + 5-Phospho-alpha-D-ribose 1-diphosphate => Orotidine 5'-phosphate. Orotidine 5'-phosphate + Diphosphate <=> Orotate + 5-Phospho-alpha-D-ribose 1-diphosphate (R01870, EC 2.4.2.10). Catalysed by orotate phosphoribosyltransferase: pyrE (BM45_190).
6) Orotidine 5'-phosphate => UMP. Orotidine 5'-phosphate <=> UMP + CO2 (R00965, EC 4.1.1.23). Catalysed by orotidine-5'-phosphate decarboxylase: pyrF (BM45_2642).

[Thiamine biosynthesis, prokaryotes, AIR (+ DXP/glycine) => TMP/TPP (module M00895, partly present)]
1) Sulfur-carrier protein => Adenylyl-[sulfur-carrier protein]. Reaction R07459. No gene is listed for this step.
2) Adenylyl-[sulfur-carrier protein] => Thiocarboxy-[sulfur-carrier protein]. Reaction R07461. No gene is listed for this step.
3) New starting compound: Glycine => Iminoglycine. Glycine + Oxygen <=> Iminoglycine + Hydrogen peroxide (R07463, EC 1.4.3.19). Catalysed by glycine oxidase: BM45_6.
4) 1-Deoxy-D-xylulose 5-phosphate + Iminoglycine + Thiocarboxy-[sulfur-carrier protein] => 2-[(2R,5Z)-2-Carboxy-4-methylthiazol-5(2H)-ylidene]ethyl phosphate. 1-Deoxy-D-xylulose 5-phosphate + Iminoglycine + Thiocarboxy-[sulfur-carrier protein] <=> 2-[(2R,5Z)-2-Carboxy-4-methylthiazol-5(2H)-ylidene]ethyl phosphate + Sulfur-carrier protein + 2 H2O (R10247, EC 2.8.1.10). Catalysed by thiazole synthase: BM45_8.
5) 2-[(2R,5Z)-2-Carboxy-4-methylthiazol-5(2H)-ylidene]ethyl phosphate => 2-(2-Carboxy-4-methylthiazol-5-yl)ethyl phosphate. Reaction R09977. No gene is listed for this step.
6) New starting compound: Aminoimidazole ribotide => 4-Amino-2-methyl-5-(phosphooxymethyl)pyrimidine. Aminoimidazole ribotide + S-Adenosyl-L-methionine <=> 4-Amino-2-methyl-5-(phosphooxymethyl)pyrimidine + 5'-Deoxyadenosine + L-Methionine + Formate + CO (R03472, EC 4.1.99.17). Catalysed by phosphomethylpyrimidine synthase: thiC (BM45_2100).
7) 4-Amino-2-methyl-5-(phosphooxymethyl)pyrimidine => 4-Amino-5-hydroxymethyl-2-methylpyrimidine diphosphate. ATP + 4-Amino-2-methyl-5-(phosphooxymethyl)pyrimidine <=> ADP + 4-Amino-5-hydroxymethyl-2-methylpyrimidine diphosphate (R04509, EC 2.7.4.7). Catalysed by hydroxymethylpyrimidine/phosphomethylpyrimidine kinase: thiD (BM45_1339), BM45_902.
8) 4-Amino-5-hydroxymethyl-2-methylpyrimidine diphosphate + 2-(2-Carboxy-4-methylthiazol-5-yl)ethyl phosphate => Thiamin monophosphate. 4-Amino-5-hydroxymethyl-2-methylpyrimidine diphosphate + 2-(2-Carboxy-4-methylthiazol-5-yl)ethyl phosphate <=> Thiamin monophosphate + Diphosphate + CO2 (R10712, EC 2.5.1.3). Catalysed by thiamine-phosphate pyrophosphorylase: BM45_4243, thiE (BM45_9).
9) Thiamin monophosphate => Thiamin diphosphate. ATP + Thiamin monophosphate <=> ADP + Thiamin diphosphate (R00617, EC 2.7.4.16). Catalysed by thiamine-monophosphate kinase: thiL (BM45_2639).

[Pyridoxal phosphate biosynthesis, erythrose-4P => pyridoxal-P (module M00124, partly present)]
1) D-Erythrose 4-phosphate <=> 4-Phospho-D-erythronate. Reaction R01825. No gene is listed for this step.
2) 4-Phospho-D-erythronate <=> 2-Oxo-3-hydroxy-4-phosphobutanoate. Reaction R04210. No gene is listed for this step.
3) 2-Oxo-3-hydroxy-4-phosphobutanoate <=> O-Phospho-4-hydroxy-L-threonine. O-Phospho-4-hydroxy-L-threonine + 2-Oxoglutarate <=> 2-Oxo-3-hydroxy-4-phosphobutanoate + L-Glutamate (R05085, EC 2.6.1.52). Catalysed by phosphoserine aminotransferase: BM45_1298, serC (BM45_2362).
4) O-Phospho-4-hydroxy-L-threonine => 2-Amino-3-oxo-4-phosphonooxybutyrate. O-Phospho-4-hydroxy-L-threonine + NAD+ <=> 2-Amino-3-oxo-4-phosphonooxybutyrate + NADH + H+ (R05681, EC 1.1.1.262). Catalysed by 4-hydroxythreonine-4-phosphate dehydrogenase: pdxA (BM45_534).
5) 2-Amino-3-oxo-4-phosphonooxybutyrate => 3-Amino-2-oxopropyl phosphate. 2-Amino-3-oxo-4-phosphonooxybutyrate <=> 3-Amino-2-oxopropyl phosphate + CO2 (R07406, EC 1.1.1.262). Catalysed by 4-hydroxythreonine-4-phosphate dehydrogenase: pdxA.
6) 3-Amino-2-oxopropyl phosphate => Pyridoxine phosphate. 3-Amino-2-oxopropyl phosphate + 1-Deoxy-D-xylulose 5-phosphate <=> Pyridoxine phosphate + Orthophosphate + 2 H2O (R05838, EC 2.6.99.2). Catalysed by pyridoxine 5-phosphate synthase: pdxJ (BM45_974).
7) Pyridoxine phosphate => Pyridoxal phosphate. Pyridoxine phosphate + Oxygen <=> Hydrogen peroxide + Pyridoxal phosphate (R00278, EC 1.4.3.5). Catalysed by pyridoxamine 5'-phosphate oxidase: pdxH (BM45_676).

[C1-unit interconversion, prokaryotes (module M00140, partly present)]
1) Tetrahydrofolate => 5,10-Methylenetetrahydrofolate. 5,10-Methylenetetrahydrofolate + Glycine + H2O <=> Tetrahydrofolate + L-Serine (R00945, EC 2.1.2.1). Catalysed by glycine hydroxymethyltransferase: glyA2 (BM45_4791), BM45_837.
2) 5,10-Methylenetetrahydrofolate <=> 5,10-Methenyltetrahydrofolate. 5,10-Methylenetetrahydrofolate + NADP+ <=> 5,10-Methenyltetrahydrofolate + NADPH (R01220, EC 1.5.1.5). Catalysed by methylenetetrahydrofolate dehydrogenase (NADP+) / methenyltetrahydrofolate cyclohydrolase: BM45_1208.
3) 5,10-Methenyltetrahydrofolate <=> 10-Formyltetrahydrofolate. 5,10-Methenyltetrahydrofolate + H2O <=> 10-Formyltetrahydrofolate + H+ (R01655, EC 3.5.4.9). Catalysed by methylenetetrahydrofolate dehydrogenase (NADP+) / methenyltetrahydrofolate cyclohydrolase: BM45_1208.
4) 10-Formyltetrahydrofolate => Tetrahydrofolate. Reaction R00943. No gene is listed for this step.

[Further reactions]
  Demethylmenaquinol => Menaquinol. Demethylmenaquinol + S-Adenosyl-L-methionine <=> Menaquinol + S-Adenosyl-L-homocysteine (R09736, EC 2.1.1.163). Catalysed by demethylmenaquinone methyltransferase / 2-methoxy-6-polyprenyl-1,4-benzoquinol methylase: BM45_511.
  D-Fructose 6-phosphate => D-Mannose 6-phosphate. D-Mannose 6-phosphate <=> D-Fructose 6-phosphate (R00772, EC 5.3.1.8). Catalysed by mannose-6-phosphate isomerase: BM45_4257.
  D-Glucose 1-phosphate => UDP-glucose. UTP + D-Glucose 1-phosphate <=> Diphosphate + UDP-glucose (R00289, EC 2.7.7.9). Catalysed by UTP--glucose-1-phosphate uridylyltransferase: galU (BM45_1888), galU (BM45_4054).
  UDP-glucose => UDP-glucuronate. UDP-glucose + H2O + 2 NAD+ <=> UDP-glucuronate + 2 NADH + 2 H+ (R00286, EC 1.1.1.22). Catalysed by UDPglucose 6-dehydrogenase: BM45_2352.
  L-Gulonate => L-Gulono-1,4-lactone. L-Gulono-1,4-lactone + H2O <=> L-Gulonate (R02933, EC 3.1.1.17). Catalysed by gluconolactonase: BM45_4397.
  Thiamin monophosphate => Thiamine. Thiamin monophosphate + H2O <=> Thiamine + Orthophosphate (R02135, EC 3.1.3.1). Catalysed by alkaline phosphatase: BM45_239, BM45_240.
  3-Aminopropanal => beta-Alanine. 3-Aminopropanal + NAD+ + H2O <=> beta-Alanine + NADH + H+ (R00904, EC 1.2.1.3). Catalysed by aldehyde dehydrogenase (NAD+): BM45_1142, BM45_1591.
  8-Amino-7-(carboxyamino)nonanoate => Dethiobiotin. 8-Amino-7-(carboxyamino)nonanoate + ATP <=> Dethiobiotin + ADP + Orthophosphate (R12934, EC 6.3.3.3). Catalysed by dethiobiotin synthetase: bioD.
  Chorismate => 4-Amino-4-deoxychorismate. Chorismate + L-Glutamine <=> 4-Amino-4-deoxychorismate + L-Glutamate (R01716, EC 2.6.1.85). Catalysed by para-aminobenzoate synthetase / 4-amino-4-deoxychorismate lyase: pabB (BM45_2491).
  4-Amino-4-deoxychorismate => 4-Aminobenzoate. 4-Amino-4-deoxychorismate <=> 4-Aminobenzoate + Pyruvate (R05553, EC 4.1.3.38). Catalysed by para-aminobenzoate synthetase / 4-amino-4-deoxychorismate lyase: pabB.
  Phylloquinone => Phylloquinol. Phylloquinone + NADH + H+ <=> Phylloquinol + NAD+ (R03816, EC 1.6.5.2). Catalysed by NAD(P)H dehydrogenase (quinone): BM45_4629; NAD(P)H dehydrogenase (quinone): wrbA (BM45_1873), BM45_188.
  Heme => Heme O. Heme + H2O + trans,trans-Farnesyl diphosphate <=> Heme O + Diphosphate (R07411, EC 2.5.1.141). Catalysed by heme o synthase: cyoE (BM45_2807).
  Heme O => Heme A. Heme O + H2O + 2 Acceptor <=> Heme A + 2 Reduced acceptor (R07412, EC 1.17.99.9). Catalysed by heme a synthase: BM45_2806.
  GTP => 7,8-Dihydroneopterin 3'-triphosphate. GTP + H2O <=> 7,8-Dihydroneopterin 3'-triphosphate + Formate (R00424, EC 3.5.4.16). Catalysed by GTP cyclohydrolase IA: BM45_3152, BM45_3490, folE; GTP cyclohydrolase IB: BM45_4203.
  7,8-Dihydroneopterin 3'-triphosphate => 6-Pyruvoyltetrahydropterin. 7,8-Dihydroneopterin 3'-triphosphate <=> 6-Pyruvoyltetrahydropterin + Triphosphate (R04286, EC 4.2.3.12). Catalysed by 6-pyruvoyltetrahydropterin/6-carboxytetrahydropterin synthase: queD (BM45_482).
  4-Methyl-5-(2-phosphooxyethyl)thiazole + 4-Amino-5-hydroxymethyl-2-methylpyrimidine diphosphate => Thiamin monophosphate. 4-Amino-5-hydroxymethyl-2-methylpyrimidine diphosphate + 4-Methyl-5-(2-phosphooxyethyl)thiazole <=> Diphosphate + Thiamin monophosphate (R03223, EC 2.5.1.3). Catalysed by thiamine-phosphate pyrophosphorylase: BM45_4243, thiE.
  Menaquinone => Menaquinol. Menaquinone + H+ + NADH <=> Menaquinol + NAD+ (R02964, EC 1.6.5.2). Catalysed by NAD(P)H dehydrogenase (quinone): BM45_4629; NAD(P)H dehydrogenase (quinone): wrbA, BM45_188.
  NAD+ => NADP+. ATP + NAD+ <=> ADP + NADP+ (R00104, EC 2.7.1.23). Catalysed by NAD+ kinase: BM45_2499.
  Dihydrofolate <=> Folate. Dihydrofolate + NAD+ <=> Folate + NADH + H+ (R02235, EC 1.5.1.3). Catalysed by dihydrofolate reductase: BM45_2313.
  Folate => Tetrahydrofolate. Tetrahydrofolate + 2 NAD+ <=> Folate + 2 NADH + 2 H+ (R00937, EC 1.5.1.3). Catalysed by dihydrofolate reductase: BM45_2313.
  Tetrahydrofolate <=> THF-L-glutamate. ATP + Tetrahydrofolate + L-Glutamate <=> ADP + Orthophosphate + THF-L-glutamate (R00942, EC 6.3.2.17). Catalysed by dihydrofolate synthase / folylpolyglutamate synthase: folC.
  Folate => Tetrahydrofolate. Tetrahydrofolate + 2 NADP+ <=> Folate + 2 NADPH + 2 H+ (R00940, EC 1.5.1.3). Catalysed by dihydrofolate reductase: BM45_2313.
  Dihydrofolate <=> Folate. Dihydrofolate + NADP+ <=> Folate + NADPH + H+ (R02236, EC 1.5.1.3). Catalysed by dihydrofolate reductase: BM45_2313.
  4-Amino-5-hydroxymethyl-2-methylpyrimidine => 4-Amino-2-methyl-5-(phosphooxymethyl)pyrimidine. ATP + 4-Amino-5-hydroxymethyl-2-methylpyrimidine <=> ADP + 4-Amino-2-methyl-5-(phosphooxymethyl)pyrimidine (R03471, EC 2.7.1.49). Catalysed by hydroxymethylpyrimidine/phosphomethylpyrimidine kinase: thiD, BM45_902.
  Enzyme N6-(dihydrolipoyl)lysine <=> Enzyme N6-(lipoyl)lysine. Enzyme N6-(dihydrolipoyl)lysine + NAD+ <=> Enzyme N6-(lipoyl)lysine + NADH + H+ (R07618, EC 1.8.1.4). Catalysed by dihydrolipoyl dehydrogenase: lpdA (BM45_1213), lpdA (BM45_1650), lpdA (BM45_4524).
  Pyridoxal <=> Pyridoxal phosphate. ATP + Pyridoxal <=> ADP + Pyridoxal phosphate (R00174, EC 2.7.1.35). Catalysed by pyridoxine kinase: BM45_1009.
  L-Methionine => S-Adenosyl-L-methionine. Orthophosphate + Diphosphate + S-Adenosyl-L-methionine <=> ATP + L-Methionine + H2O (R00177, EC 2.5.1.6). Catalysed by S-adenosylmethionine synthetase: metK (BM45_369).
  Nicotinamide => Nicotinate. Nicotinamide + H2O <=> Nicotinate + Ammonia (R01268, EC 3.5.1.19). Catalysed by nicotinamidase/pyrazinamidase: BM45_1467.
  Nicotinate => Nicotinate D-ribonucleotide. Nicotinate D-ribonucleotide + Diphosphate + ADP + Orthophosphate <=> Nicotinate + 5-Phospho-alpha-D-ribose 1-diphosphate + ATP + H2O + H+ (R01724, EC 6.3.4.21). Catalysed by nicotinate phosphoribosyltransferase: pncB (BM45_938).
  Cob(I)alamin => Cobamide coenzyme. ATP + Cob(I)alamin <=> Triphosphate + Cobamide coenzyme (R01492, EC 2.5.1.17). Catalysed by cob(I)alamin adenosyltransferase: BM45_2583; cob(I)alamin adenosyltransferase: cobO.
  Biopterin => Tetrahydrobiopterin. Tetrahydrobiopterin + 2 NADP+ <=> Biopterin + 2 NADPH + 2 H+ (R01812, EC 1.5.1.33). Catalysed by pteridine reductase: BM45_4393.
  Pyridoxine <=> Pyridoxine phosphate. ATP + Pyridoxine <=> ADP + Pyridoxine phosphate (R01909, EC 2.7.1.35). Catalysed by pyridoxine kinase: BM45_1009.
  3-(4-Hydroxyphenyl)pyruvate => Homogentisate. 3-(4-Hydroxyphenyl)pyruvate + Oxygen <=> Homogentisate + CO2 (R02521, EC 1.13.11.27). Catalysed by 4-hydroxyphenylpyruvate dioxygenase: hppD (BM45_195).
  L-Cysteine => [Enzyme]-S-sulfanylcysteine. [Enzyme]-cysteine + L-Cysteine <=> [Enzyme]-S-sulfanylcysteine + L-Alanine (R07460, EC 2.8.1.7). Catalysed by cysteine desulfurase: iscS (BM45_1224), BM45_4166.
  Reduced FMN => Dimethylbenzimidazole. Reduced FMN + Oxygen <=> Dimethylbenzimidazole + D-Erythrose 4-phosphate + H2O (R09083, EC 1.13.11.79). Catalysed by 5,6-dimethylbenzimidazole synthase: bluB (BM45_860).
  Biopterin => 7,8-Dihydrobiopterin. 7,8-Dihydrobiopterin + NADP+ <=> Biopterin + NADPH + H+ (R12644, EC 1.5.1.33). Catalysed by pteridine reductase: BM45_4393.
  7,8-Dihydrobiopterin => Tetrahydrobiopterin. Tetrahydrobiopterin + NADP+ <=> 7,8-Dihydrobiopterin + NADPH + H+ (R11765, EC 1.5.1.3, 1.5.1.33). Catalysed by dihydrofolate reductase: BM45_2313; pteridine reductase: BM45_4393.
  THF-polyglutamate <=> THF-polyglutamate. ATP + THF-polyglutamate(n) + L-Glutamate <=> ADP + Orthophosphate + THF-polyglutamate(n+1) (R04241, EC 6.3.2.17). Catalysed by dihydrofolate synthase / folylpolyglutamate synthase: folC.

[Other genes on the map]
  BM45_1048: SCP-2 sterol transfer family protein [K24843]

[Modules complete in this genome]
  Tetrahydrofolate biosynthesis, GTP => THF (M00126)
  Adenine ribonucleotide biosynthesis, IMP => ADP,ATP (M00049)
  Pyrimidine ribonucleotide biosynthesis, UMP => UDP/UTP,CDP/CTP (M00052)
  NAD biosynthesis, aspartate => quinolinate => NAD (M00115)
  Ubiquinone biosynthesis, prokaryotes, chorismate (+ polyprenyl-PP) => ubiquinol (M00117)
  Glutathione biosynthesis, glutamate => glutathione (M00118)
  Pantothenate biosynthesis, valine/L-aspartate => pantothenate (M00119)
  Coenzyme A biosynthesis, pantothenate => CoA (M00120)
  Heme biosynthesis, plants and bacteria, glutamate => heme (M00121)
  Cobalamin biosynthesis, cobyrinate a,c-diamide => cobalamin (M00122)
  Biotin biosynthesis, pimeloyl-ACP/CoA => biotin (M00123)
  Lipoic acid biosynthesis, plants and bacteria, octanoyl-ACP => dihydrolipoyl-E2/H (M00881)
  Molybdenum cofactor biosynthesis, GTP => molybdenum cofactor (M00880)
  Ubiquinone biosynthesis, O2-independent, prokaryotes, chorismate (+ polyprenyl-PP) => ubiquinol (M00989)
